Organism: Mus musculus
Category: Metabolic

Reactions and transport
1. NADH + Dihydroxyacetone phosphate + Hydrogen Ion => NAD + Glycerol 3-phosphate; enzyme: Glycerol-3-phosphate dehydrogenase [NAD(+)], cytoplasmic (Gpd1)
2. Eicosadienoyl-CoA + Glycerol 3-phosphate => Coenzyme A + LPA(20:2(11Z,14Z)/0:0); enzyme: Glycerol-3-phosphate acyltransferase 1, mitochondrial (Gpam)
3. Transport: LPA(20:2(11Z,14Z)/0:0) [Mitochondrial Outer Membrane] => LPA(20:2(11Z,14Z)/0:0) [Endoplasmic Reticulum Membrane]
4. LPA(20:2(11Z,14Z)/0:0) + Erucoyl-CoA => Coenzyme A + PA(20:2(11Z,14Z)/22:1(13Z)); enzyme: 1-acyl-sn-glycerol-3-phosphate acyltransferase beta (Agpat2)
5. Water + PA(20:2(11Z,14Z)/22:1(13Z)) => DG(20:2(11Z,14Z)/22:1(13Z)/0:0) + Phosphate; enzyme: Phosphatidate phosphatase LPIN1 (Lpin1)
6. DG(20:2(11Z,14Z)/22:1(13Z)/0:0) + Nervonoyl-CoA => Coenzyme A + TG(20:2(11Z,14Z)/22:1(13Z)/24:1(15Z)); enzyme: Diacylglycerol O-acyltransferase 1 (Dgat1)

Linked pathways
Glycolysis via Dihydroxyacetone phosphate

Proteins
Diacylglycerol O-acyltransferase 1 (Dgat1, Q9Z2A7); Glycerol-3-phosphate acyltransferase 1, mitochondrial (Gpam, Q61586); Phosphatidate phosphatase LPIN1 (Lpin1, Q91ZP3); 1-acyl-sn-glycerol-3-phosphate acyltransferase beta (Agpat2, Q8K3K7); Glycerol-3-phosphate dehydrogenase [NAD(+)], cytoplasmic (Gpd1, P13707)

Metabolites
Coenzyme A; DG(20:2(11Z,14Z)/22:1(13Z)/0:0); Dihydroxyacetone phosphate; Eicosadienoyl-CoA; Erucoyl-CoA; Glycerol 3-phosphate; Hydrogen Ion; LPA(20:2(11Z,14Z)/0:0); NAD; NADH; Nervonoyl-CoA; PA(20:2(11Z,14Z)/22:1(13Z)); Phosphate; TG(20:2(11Z,14Z)/22:1(13Z)/24:1(15Z)); Water

Summary
A triglyceride (TG, triacylglycerol, TAG, or triacylglyceride) is an ester derived from glycerol and three fatty acids. Triglycerides are the main constituents of body fat in humans and other animals, as well as vegetable fat. They are also present in the blood to enable the bidirectional transference of adipose fat and blood glucose from the liver, and are a major component of human skin oils (Wikipedia). De novo biosynthesis of triglycerides is also known as the phosphatidic acid pathway, and it is mainly associated with the liver and adipose tissue. All membrane-localized enzymes are coloured dark green in the image. First, dihydroxyacetone phosphate (or glycerone phosphate) from glycolysis is used by the cytosolic enzyme glycerol-3-phosphate dehydrogenase [NAD(+)] to synthesize sn-glycerol 3-phosphate. Second, the mitochondrial outer membrane enzyme glycerol-3-phosphate acyltransferase esterifies an acyl-group to the sn-1 position of sn-glycerol 3-phosphate to form 1-acyl-sn-glycerol 3-phosphate (lysophosphatidic acid or LPA). The next three steps are localized to the endoplasmic reticulum membrane. The enzyme 1-acyl-sn-glycerol-3-phosphate acyltransferase converts LPA into phosphatidic acid (1,2-diacyl-sn-glycerol 3-phosphate) by esterifying an acyl-group to the sn-2 position of the glycerol backbone. Next, magnesium-dependent phosphatidate phosphatase catalyzes the conversion of phosphatidic acid into diacylglycerol. Last, the enzyme diacylglycerol O-acyltransferase synthesizes triacylglycerol from diacylglycerol and a fatty acyl-CoA.

References
PMID 8944226

Pathway: De Novo Triacylglycerol Biosynthesis TG(20:2(11Z,14Z)/22:1(13Z)/24:1(15Z)) (SMP0067815, PW068825)